Metabolic pathways - Pseudonocardia broussonetiae (part 5 of 10)
KEGG pathway pbro01100
Organism: Pseudonocardia broussonetiae (Prokaryotes > Bacteria > Actinomycetota > Pseudonocardia)
Projected from a reference pathway through KEGG orthologs, so not all of it need apply to this organism.

[Nicotinate degradation, nicotinate => fumarate (module M00622, partly present)]
Step 3: 2,5-Dihydroxypyridine <=> N-Formylmaleamic acid. 2,5-Dihydroxypyridine + Oxygen <=> N-Formylmaleamic acid (R09125, EC 1.13.11.9). Catalysed by 2,5-dihydroxypyridine 5,6-dioxygenase: HOP40_05480.
Step 4: N-Formylmaleamic acid <=> Maleamate. N-Formylmaleamic acid + H2O <=> Maleamate + Formate (R09126, EC 3.5.1.106). Catalysed by N-formylmaleamate deformylase: HOP40_05470.
Step 5: Maleamate <=> Maleic acid. Maleic acid + Ammonia <=> Maleamate + H2O (R03540, EC 3.5.1.107). Catalysed by maleamate amidohydrolase: HOP40_05465, HOP40_34535.
Step 6: Maleic acid <=> Fumarate (R01087, EC 5.2.1.1). Catalysed by maleate isomerase: HOP40_00510, HOP40_05475, HOP40_28170, HOP40_29230.

[Fatty acid biosynthesis, initiation (module M00082, partly present)]
Step 1: Acetyl-CoA <=> Malonyl-CoA. ATP + Acetyl-CoA + HCO3- <=> ADP + Orthophosphate + Malonyl-CoA (R00742, EC 6.4.1.2). Catalysed by acetyl-CoA carboxylase, biotin carboxylase subunit: HOP40_26850, HOP40_29360, HOP40_31535; acetyl-CoA carboxylase biotin carboxyl carrier protein: HOP40_26855, HOP40_29365, HOP40_31540; acetyl-CoA/propionyl-CoA/long-chain acyl-CoA carboxylase, biotin carboxylase, biotin carboxyl carrier protein: HOP40_05955, HOP40_12970.
Step 2: Malonyl-CoA <=> Malonyl-[acyl-carrier protein]. Malonyl-CoA + Acyl-carrier protein <=> CoA + Malonyl-[acyl-carrier protein] (R01626, EC 2.3.1.39). Catalysed by [acyl-carrier-protein] S-malonyltransferase: HOP40_17505.
Step 3: From the substrate of step 1: Acetyl-CoA <=> Acetyl-[acyl-carrier protein]. Reaction R01624. No gene is listed for this step.
Step 4: Acetyl-[acyl-carrier protein] + Malonyl-[acyl-carrier protein] <=> Acetoacetyl-[acp]. Acetyl-[acyl-carrier protein] + Malonyl-[acyl-carrier protein] <=> Acetoacetyl-[acp] + CO2 + Acyl-carrier protein (R04355, EC 2.3.1.179). Catalysed by 3-oxoacyl-[acyl-carrier-protein] synthase II: HOP40_17490.
Alternative to steps 3-4: Acetyl-CoA + Malonyl-[acyl-carrier protein] <=> Acetoacetyl-[acp]. Acetyl-CoA + Malonyl-[acyl-carrier protein] <=> Acetoacetyl-[acp] + CoA + CO2 (R10707, EC 2.3.1.180). Catalysed by 3-oxoacyl-[acyl-carrier-protein] synthase III: HOP40_01480, HOP40_14305, HOP40_17500.

[Molybdenum cofactor biosynthesis, GTP => molybdenum cofactor (module M00880, partly present)]
Step 1: GTP <=> (8S)-3',8-Cyclo-7,8-dihydroguanosine 5'-triphosphate. GTP + S-Adenosyl-L-methionine + Reduced acceptor <=> (8S)-3',8-Cyclo-7,8-dihydroguanosine 5'-triphosphate + 5'-Deoxyadenosine + L-Methionine + Acceptor (R09394, EC 4.1.99.22). Catalysed by GTP 3',8-cyclase: moaA (HOP40_10885).
Step 2: (8S)-3',8-Cyclo-7,8-dihydroguanosine 5'-triphosphate <=> Precursor Z. (8S)-3',8-Cyclo-7,8-dihydroguanosine 5'-triphosphate + H2O <=> Precursor Z + Diphosphate (R11372, EC 4.6.1.17). Catalysed by cyclic pyranopterin monophosphate synthase: moaC (HOP40_10510).
Step 3: Precursor Z <=> Molybdopterin. Precursor Z + 2 Thiocarboxy-[sulfur-carrier protein] <=> Molybdopterin + 2 Sulfur-carrier protein (R09395, EC 2.8.1.12). Catalysed by molybdopterin synthase catalytic subunit: HOP40_10500.
Step 4: Molybdopterin <=> Adenylated molybdopterin. Reaction R09726. No gene is listed for this step.
Step 5: Adenylated molybdopterin <=> Molybdoenzyme molybdenum cofactor. Adenylated molybdopterin + Molybdate <=> Molybdoenzyme molybdenum cofactor + AMP + H2O (R09735, EC 2.10.1.1). Catalysed by molybdopterin molybdotransferase: HOP40_02115, HOP40_03980, HOP40_10650, HOP40_22465, HOP40_24385, HOP40_24390.

[Betaine degradation, bacteria, betaine => pyruvate (module M00975, partly present)]
Step 1: Betaine <=> N,N-Dimethylglycine. Reaction R13016. No gene is listed for this step.
Step 2: N,N-Dimethylglycine <=> Sarcosine. N,N-Dimethylglycine + Tetrahydrofolate + Oxygen <=> Sarcosine + 5,10-Methylenetetrahydrofolate + Hydrogen peroxide (R01564, EC 1.5.3.10). Catalysed by dimethylglycine oxidase: HOP40_33600.
Step 3: Sarcosine <=> Glycine. Sarcosine + H2O + Oxygen <=> Glycine + Formaldehyde + Hydrogen peroxide (R00610, EC 1.5.3.1). Catalysed by sarcosine oxidase: solA (HOP40_32935), solA (HOP40_33595).
Step 4: Glycine <=> L-Serine. 5,10-Methylenetetrahydrofolate + Glycine + H2O <=> Tetrahydrofolate + L-Serine (R00945, EC 2.1.2.1). Catalysed by glycine hydroxymethyltransferase: HOP40_14430.
Step 5: L-Serine <=> Pyruvate. L-Serine <=> Pyruvate + Ammonia (R00220, EC 4.3.1.19). Catalysed by threonine dehydratase: HOP40_00740, HOP40_03550, ilvA (HOP40_33660).

[Ergothioneine biosynthesis, bacteria, histidine => ergothioneine (module M01062, partly present)]
Step 1: L-Glutamate + L-Cysteine <=> gamma-L-Glutamyl-L-cysteine. ATP + L-Glutamate + L-Cysteine <=> ADP + Orthophosphate + gamma-L-Glutamyl-L-cysteine (R00894, EC 6.3.2.2). Catalysed by glutamate---cysteine ligase: egtA (HOP40_24475); glutamate---cysteine ligase / carboxylate-amine ligase: HOP40_04555, HOP40_15720.
Step 2: New starting compound: L-Histidine <=> Hercynine. L-Histidine + 3 S-Adenosyl-L-methionine + H+ <=> Hercynine + 3 S-Adenosyl-L-homocysteine (R01169, EC 2.1.1.44). Catalysed by L-histidine Nalpha-methyltransferase: egtD (HOP40_24490).
Step 3: gamma-L-Glutamyl-L-cysteine + Hercynine <=> gamma-L-Glutamyl-S-(hercyn-2-yl)-L-cysteine S-oxide. Hercynine + gamma-L-Glutamyl-L-cysteine + Oxygen <=> gamma-L-Glutamyl-S-(hercyn-2-yl)-L-cysteine S-oxide + H2O (R11013, EC 1.14.99.50). Catalysed by gamma-glutamyl hercynylcysteine S-oxide synthase: HOP40_24480.
Step 4: gamma-L-Glutamyl-S-(hercyn-2-yl)-L-cysteine S-oxide <=> S-(Hercyn-2-yl)-L-cysteine S-oxide. gamma-L-Glutamyl-S-(hercyn-2-yl)-L-cysteine S-oxide + H2O <=> S-(Hercyn-2-yl)-L-cysteine S-oxide + L-Glutamate (R11021, EC 3.5.1.118). Catalysed by gamma-glutamyl hercynylcysteine S-oxide hydrolase: egtC (HOP40_24485).
Step 5: S-(Hercyn-2-yl)-L-cysteine S-oxide <=> Ergothioneine. Reaction R11023. No gene is listed for this step.

[Phenylalanine biosynthesis, chorismate => phenylpyruvate => phenylalanine (module M00024, partly present)]
Step 1: Chorismate <=> Prephenate (R01715, EC 5.4.99.5). Catalysed by chorismate mutase: HOP40_12560.
Step 2: Prephenate <=> Phenylpyruvate. Prephenate <=> Phenylpyruvate + H2O + CO2 (R01373, EC 4.2.1.51). Catalysed by prephenate dehydratase: pheA (HOP40_07360).
Step 3: Phenylpyruvate <=> L-Phenylalanine. L-Phenylalanine + 2-Oxoglutarate <=> Phenylpyruvate + L-Glutamate (R00694, EC 2.6.1.1, 2.6.1.9). Catalysed by histidinol-phosphate aminotransferase: hisC, HOP40_29715, HOP40_30160; aspartate aminotransferase: HOP40_07910.

[GABA (gamma-Aminobutyrate) shunt (module M00027, partly present)]
Step 1: L-Glutamate <=> 4-Aminobutanoate. Reaction R00261. No gene is listed for this step.
Step 2: 4-Aminobutanoate <=> Succinate semialdehyde. 4-Aminobutanoate + 2-Oxoglutarate <=> Succinate semialdehyde + L-Glutamate (R01648, EC 2.6.1.19). Catalysed by 4-aminobutyrate aminotransferase: HOP40_01215, HOP40_03055.
Step 3: Succinate semialdehyde <=> Succinate. Succinate semialdehyde + NAD+ + H2O <=> Succinate + NADH + H+ (R00713, EC 1.2.1.16). Catalysed by succinate-semialdehyde dehydrogenase / glutarate-semialdehyde dehydrogenase: HOP40_24680, HOP40_26540. Alternatively: Succinate semialdehyde + NADP+ + H2O <=> Succinate + NADPH + H+ (R00714, EC 1.2.1.16, 1.2.1.79). Catalysed by succinate-semialdehyde dehydrogenase / glutarate-semialdehyde dehydrogenase: HOP40_24680, HOP40_26540.

[Coenzyme M biosynthesis (module M00358, partly present)]
Step 1: Phosphoenolpyruvate <=> (2R)-O-Phospho-3-sulfolactate. (2R)-O-Phospho-3-sulfolactate <=> Sulfite + Phosphoenolpyruvate (R07476, EC 4.4.1.19). Catalysed by phosphosulfolactate synthase: HOP40_10125.
Step 2: (2R)-O-Phospho-3-sulfolactate <=> (2R)-3-Sulfolactate. (2R)-O-Phospho-3-sulfolactate + H2O <=> (2R)-3-Sulfolactate + Orthophosphate (R05789, EC 3.1.3.71). Catalysed by 2-phosphosulfolactate phosphatase: HOP40_15785.
Step 3: (2R)-3-Sulfolactate <=> 3-Sulfopyruvate. (2R)-3-Sulfolactate + NAD+ <=> 3-Sulfopyruvate + NADH + H+ (R07136, EC 1.1.1.37). Catalysed by malate dehydrogenase: HOP40_28530, HOP40_30015.
Step 4: 3-Sulfopyruvate <=> Sulfoacetaldehyde. Reaction R05774. No gene is listed for this step.
Step 5: Sulfoacetaldehyde <=> Coenzyme M. Reaction R09153. No gene is listed for this step.

[C1-unit interconversion, prokaryotes (module M00140, partly present)]
Step 1: Tetrahydrofolate <=> 5,10-Methylenetetrahydrofolate. Reaction R00945 (HOP40_14430), as in step 4 of module M00975.
Step 2: 5,10-Methylenetetrahydrofolate <=> 5,10-Methenyltetrahydrofolate. 5,10-Methylenetetrahydrofolate + NADP+ <=> 5,10-Methenyltetrahydrofolate + NADPH (R01220, EC 1.5.1.5). Catalysed by methylenetetrahydrofolate dehydrogenase (NADP+) / methenyltetrahydrofolate cyclohydrolase: HOP40_12670, HOP40_21680, HOP40_21740.
Step 3: 5,10-Methenyltetrahydrofolate <=> 10-Formyltetrahydrofolate. 5,10-Methenyltetrahydrofolate + H2O <=> 10-Formyltetrahydrofolate + H+ (R01655, EC 3.5.4.9). Catalysed by methylenetetrahydrofolate dehydrogenase (NADP+) / methenyltetrahydrofolate cyclohydrolase: HOP40_12670, HOP40_21680, HOP40_21740.
Step 4: 10-Formyltetrahydrofolate <=> Tetrahydrofolate. Reaction R00943. No gene is listed for this step.

[Assimilatory sulfate reduction, sulfate => H2S (module M00176, partly present)]
Step 1: Sulfate <=> Adenylyl sulfate. ATP + Sulfate <=> Diphosphate + Adenylyl sulfate (R00529, EC 2.7.7.4). Catalysed by sulfate adenylyltransferase subunit 1: HOP40_16560; sulfate adenylyltransferase subunit 2: HOP40_16565.
Step 2: Adenylyl sulfate <=> 3'-Phosphoadenylyl sulfate. Reaction R00509. No gene is listed for this step.
Step 3: 3'-Phosphoadenylyl sulfate <=> Sulfite. Thioredoxin + 3'-Phosphoadenylyl sulfate <=> Thioredoxin disulfide + Sulfite + Adenosine 3',5'-bisphosphate (R02021, EC 1.8.4.8). Catalysed by phosphoadenosine phosphosulfate reductase: HOP40_16570.
Step 4: Sulfite <=> Hydrogen sulfide. Hydrogen sulfide + 6 Oxidized ferredoxin + 3 H2O <=> Sulfite + 6 Reduced ferredoxin + 6 H+ (R00859, EC 1.8.7.1). Catalysed by sulfite reductase (ferredoxin): HOP40_16580.

[Isoleucine biosynthesis, pyruvate => 2-oxobutanoate (module M00535, partly present)]
Step 1: Pyruvate <=> (R)-2-Methylmalate. Reaction R07399. No gene is listed for this step.
Step 2: (R)-2-Methylmalate <=> 2-Methylmaleate. (R)-2-Methylmalate <=> 2-Methylmaleate + H2O (R03896, EC 4.2.1.35). Catalysed by 3-isopropylmalate/(R)-2-methylmalate dehydratase large subunit: leuC; 3-isopropylmalate/(R)-2-methylmalate dehydratase small subunit: leuD.
Step 3: 2-Methylmaleate <=> D-erythro-3-Methylmalate. 2-Methylmaleate + H2O <=> D-erythro-3-Methylmalate (R03898, EC 4.2.1.35). Catalysed by 3-isopropylmalate/(R)-2-methylmalate dehydratase large subunit: leuC; 3-isopropylmalate/(R)-2-methylmalate dehydratase small subunit: leuD.
Step 4: D-erythro-3-Methylmalate <=> 2-Oxobutanoate. 2-Oxobutanoate + CO2 + NADH + H+ <=> D-erythro-3-Methylmalate + NAD+ (R00994, EC 1.1.1.85). Catalysed by 3-isopropylmalate dehydrogenase: HOP40_15085.

[dTDP-L-Rha biosynthesis, Glc-1P => dTDP-L-Rha (module M00793, partly present)]
Step 1: D-Glucose 1-phosphate <=> dTDP-glucose. dTTP + D-Glucose 1-phosphate <=> Diphosphate + dTDP-glucose (R02328, EC 2.7.7.24). Catalysed by glucose-1-phosphate thymidylyltransferase: rfbA (HOP40_07300).
Step 2: dTDP-glucose <=> dTDP-4-oxo-6-deoxy-D-glucose. dTDP-glucose <=> dTDP-4-oxo-6-deoxy-D-glucose + H2O (R06513, EC 4.2.1.46). Catalysed by dTDP-glucose 4,6-dehydratase: rfbB (HOP40_07295).
Step 3: dTDP-4-oxo-6-deoxy-D-glucose <=> dTDP-4-dehydro-beta-L-rhamnose (R06514, EC 5.1.3.13). Catalysed by dTDP-4-dehydrorhamnose 3,5-epimerase: rfbC (HOP40_33955).
Step 4: dTDP-4-dehydro-beta-L-rhamnose <=> dTDP-L-rhamnose. Reaction R02777. No gene is listed for this step.

[Guanine ribonucleotide degradation, GMP => Urate (module M00959, partly present)]
Step 1: GMP <=> Guanosine. GMP + H2O <=> Guanosine + Orthophosphate (R01227, EC 3.1.3.5). Catalysed by 5'-nucleotidase: HOP40_19195; 5'/3'-nucleotidase: HOP40_08225, HOP40_26190.
Step 2: Guanosine <=> Guanine. Guanosine + Orthophosphate <=> Guanine + alpha-D-Ribose 1-phosphate (R02147, EC 2.4.2.1). Catalysed by purine-nucleoside phosphorylase: HOP40_12905; purine-nucleoside/S-methyl-5'-thioadenosine phosphorylase / adenosine deaminase: pgeF.
Step 3: Guanine <=> Xanthine. Reaction R01676. No gene is listed for this step.
Step 4: Xanthine <=> Urate. Reaction R02103 (HOP40_21285, HOP40_21290, HOP40_21295), as in step 1 of module M00546.

[Thiamine salvage pathway, HMP/HET => TMP (module M00899, partly present)]
Step 1: 5-(2-Hydroxyethyl)-4-methylthiazole <=> 4-Methyl-5-(2-phosphooxyethyl)thiazole. Reaction R04448. No gene is listed for this step.
Step 2: New starting compound: 4-Amino-5-hydroxymethyl-2-methylpyrimidine <=> 4-Amino-2-methyl-5-(phosphooxymethyl)pyrimidine. ATP + 4-Amino-5-hydroxymethyl-2-methylpyrimidine <=> ADP + 4-Amino-2-methyl-5-(phosphooxymethyl)pyrimidine (R03471, EC 2.7.1.49). Catalysed by hydroxymethylpyrimidine/phosphomethylpyrimidine kinase: thiD (HOP40_10715).
Step 3: 4-Amino-2-methyl-5-(phosphooxymethyl)pyrimidine <=> 4-Amino-5-hydroxymethyl-2-methylpyrimidine diphosphate. ATP + 4-Amino-2-methyl-5-(phosphooxymethyl)pyrimidine <=> ADP + 4-Amino-5-hydroxymethyl-2-methylpyrimidine diphosphate (R04509, EC 2.7.4.7). Catalysed by hydroxymethylpyrimidine/phosphomethylpyrimidine kinase: thiD.
Step 4: 4-Amino-5-hydroxymethyl-2-methylpyrimidine diphosphate + 4-Methyl-5-(2-phosphooxyethyl)thiazole <=> Thiamin monophosphate. 4-Amino-5-hydroxymethyl-2-methylpyrimidine diphosphate + 4-Methyl-5-(2-phosphooxyethyl)thiazole <=> Diphosphate + Thiamin monophosphate (R03223, EC 2.5.1.3). Catalysed by thiamine-phosphate pyrophosphorylase: HOP40_10415.

[Polyamine biosynthesis, arginine => agmatine => putrescine => spermidine (module M00133, partly present)]
Step 1: L-Arginine <=> Agmatine. Reaction R00566. No gene is listed for this step.
Step 2: Agmatine <=> Putrescine. Agmatine + H2O <=> Putrescine + Urea (R01157, EC 3.5.3.11). Catalysed by agmatinase: speB (HOP40_04775).
Step 3: New starting compound: S-Adenosyl-L-methionine <=> S-Adenosylmethioninamine. Reaction R00178. No gene is listed for this step.
Step 4: S-Adenosylmethioninamine + Putrescine <=> Spermidine. S-Adenosylmethioninamine + Putrescine <=> 5'-Methylthioadenosine + Spermidine (R01920, EC 2.5.1.16). Catalysed by spermidine synthase: HOP40_27835.

[Assimilatory nitrate reduction, nitrate => ammonia (module M00531, partly present)]
Step 1: Nitrate <=> Nitrite. Nitrite + Acceptor + H2O <=> Nitrate + Reduced acceptor (R00798, EC 1.7.99.-). Catalysed by assimilatory nitrate reductase electron transfer subunit: HOP40_02795; assimilatory nitrate reductase catalytic subunit: HOP40_02805.
Step 2: Nitrite <=> Ammonia. Ammonia + 3 NAD+ + 2 H2O <=> Nitrite + 3 NADH + 3 H+ (R00787, EC 1.7.1.15). Catalysed by nitrite reductase (NADH) large subunit: nirB (HOP40_02790); nitrite reductase (NADH) small subunit: nirD (HOP40_02785).

[Toluene degradation, toluene => benzoate (module M00538, partly present)]
Step 1: Toluene <=> Benzyl alcohol. Benzyl alcohol + 2 Oxidized ferredoxin + H2O <=> Toluene + Oxygen + 2 Reduced ferredoxin + 2 H+ (R02550, EC 1.14.13.-). Catalysed by toluene monooxygenase system protein A: HOP40_29400; toluene monooxygenase system protein B: HOP40_29395; toluene monooxygenase system ferredoxin subunit: HOP40_29375; toluene monooxygenase system protein D: HOP40_29390; toluene monooxygenase system protein E: HOP40_29385; toluene monooxygenase electron transfer component: HOP40_29380.
Step 2: Benzyl alcohol <=> Benzaldehyde. Benzyl alcohol + NAD+ <=> Benzaldehyde + NADH + H+ (R01763, EC 1.1.1.90). Catalysed by aryl-alcohol dehydrogenase: HOP40_21380.
Step 3: Benzaldehyde <=> Benzoate. Reaction R01419. No gene is listed for this step.

[Glycogen degradation, glycogen => glucose-6P (module M00855, partly present)]
Step 1: Starch <=> D-Glucose 1-phosphate. Starch + Orthophosphate <=> Amylose + D-Glucose 1-phosphate (R02111, EC 2.4.1.1). Catalysed by glycogen phosphorylase: glgP (HOP40_14725); 4-alpha-glucanotransferase: HOP40_05230.
Step 2: D-Glucose 1-phosphate <=> D-Glucose 6-phosphate (R08639, EC 5.4.2.2). Catalysed by phosphoglucomutase: HOP40_31975.

[GDP-DDmanHep biosynthesis, sedoheptulose-7P => GDP-DDmanHep (module M01028, partly present)]
Step 1: Sedoheptulose 7-phosphate <=> D-glycero-alpha-D-manno-Heptose 7-phosphate (R09769, EC 5.3.1.28). Catalysed by D-sedoheptulose 7-phosphate isomerase: HOP40_25995.
Step 2: D-glycero-alpha-D-manno-Heptose 7-phosphate <=> D-glycero-alpha-D-manno-Heptose 1,7-bisphosphate. Reaction R09770. No gene is listed for this step.
Step 3: D-glycero-alpha-D-manno-Heptose 1,7-bisphosphate <=> D-glycero-alpha-D-manno-Heptose 1-phosphate. D-glycero-alpha-D-manno-Heptose 1,7-bisphosphate + H2O <=> D-glycero-alpha-D-manno-Heptose 1-phosphate + Orthophosphate (R09771, EC 3.1.3.83). Catalysed by D-glycero-D-manno-heptose 1,7-bisphosphate phosphatase: HOP40_26125.
Step 4: D-glycero-alpha-D-manno-Heptose 1-phosphate <=> GDP-D-glycero-alpha-D-manno-heptose. Reaction R09772. No gene is listed for this step.

[Zeaxanthin biosynthesis, lycopene => beta-carotene => zeaxanthin (module M01045, partly present)]
Step 1: Lycopene <=> gamma-Carotene (R05341, EC 5.5.1.19). Catalysed by lycopene beta-cyclase: HOP40_24435.
Step 2: gamma-Carotene <=> beta-Carotene (R03824, EC 5.5.1.19). Catalysed by lycopene beta-cyclase: HOP40_24435.
Step 3: beta-Carotene => beta-Cryptoxanthin. Reaction R07558. No gene is listed for this step.
Step 4: beta-Cryptoxanthin => Zeaxanthin. Reaction R07559. No gene is listed for this step.

[Further reactions]
Acetoacetyl-[acp] <=> (3R)-3-Hydroxybutanoyl-[acyl-carrier protein]. (3R)-3-Hydroxybutanoyl-[acyl-carrier protein] + NADP+ <=> Acetoacetyl-[acp] + NADPH + H+ (R04533, EC 1.1.1.100). Catalysed by 3-oxoacyl-[acyl-carrier protein] reductase: HOP40_04600, HOP40_05280, HOP40_05970, HOP40_08375, HOP40_14230, HOP40_16290, HOP40_21940, HOP40_22620, fabG (HOP40_24555), HOP40_25670, fabG (HOP40_25755).
Butyryl-[acp] + Malonyl-[acyl-carrier protein] <=> 3-Oxohexanoyl-[acp]. Butyryl-[acp] + Malonyl-[acyl-carrier protein] <=> 3-Oxohexanoyl-[acp] + CO2 + Acyl-carrier protein (R04952, EC 2.3.1.179). Catalysed by 3-oxoacyl-[acyl-carrier-protein] synthase II: HOP40_17490.
3-Oxohexanoyl-[acp] <=> (3R)-3-Hydroxyhexanoyl-[acyl-carrier protein]. (3R)-3-Hydroxyhexanoyl-[acyl-carrier protein] + NADP+ <=> 3-Oxohexanoyl-[acp] + NADPH + H+ (R04953, EC 1.1.1.100). Catalysed by 3-oxoacyl-[acyl-carrier protein] reductase: HOP40_04600, HOP40_05280, HOP40_05970, HOP40_08375, HOP40_14230, HOP40_16290, HOP40_21940, HOP40_22620, fabG, HOP40_25670.
Hexanoyl-[acp] + Malonyl-[acyl-carrier protein] <=> 3-Oxooctanoyl-[acp]. Hexanoyl-[acp] + Malonyl-[acyl-carrier protein] <=> 3-Oxooctanoyl-[acp] + CO2 + Acyl-carrier protein (R04957, EC 2.3.1.179). Catalysed by 3-oxoacyl-[acyl-carrier-protein] synthase II: HOP40_17490.
3-Oxooctanoyl-[acp] <=> (3R)-3-Hydroxyoctanoyl-[acyl-carrier protein]. (3R)-3-Hydroxyoctanoyl-[acyl-carrier protein] + NADP+ <=> 3-Oxooctanoyl-[acp] + NADPH + H+ (R04536, EC 1.1.1.100). Catalysed by 3-oxoacyl-[acyl-carrier protein] reductase: HOP40_04600, HOP40_05280, HOP40_05970, HOP40_08375, HOP40_14230, HOP40_16290, HOP40_21940, HOP40_22620, fabG, HOP40_25670.
Octanoyl-[acp] + Malonyl-[acyl-carrier protein] <=> 3-Oxodecanoyl-[acp]. Octanoyl-[acp] + Malonyl-[acyl-carrier protein] <=> 3-Oxodecanoyl-[acp] + CO2 + Acyl-carrier protein (R04960, EC 2.3.1.179). Catalysed by 3-oxoacyl-[acyl-carrier-protein] synthase II: HOP40_17490.
3-Oxodecanoyl-[acp] <=> (3R)-3-Hydroxydecanoyl-[acyl-carrier protein]. (3R)-3-Hydroxydecanoyl-[acyl-carrier protein] + NADP+ <=> 3-Oxodecanoyl-[acp] + NADPH (R04534, EC 1.1.1.100). Catalysed by 3-oxoacyl-[acyl-carrier protein] reductase: HOP40_04600, HOP40_05280, HOP40_05970, HOP40_08375, HOP40_14230, HOP40_16290, HOP40_21940, HOP40_22620, fabG, HOP40_25670.
Decanoyl-[acp] + Malonyl-[acyl-carrier protein] <=> 3-Oxododecanoyl-[acp]. Decanoyl-[acp] + Malonyl-[acyl-carrier protein] <=> 3-Oxododecanoyl-[acp] + CO2 + Acyl-carrier protein (R04963, EC 2.3.1.179). Catalysed by 3-oxoacyl-[acyl-carrier-protein] synthase II: HOP40_17490.
3-Oxododecanoyl-[acp] <=> (3R)-3-Hydroxydodecanoyl-[acyl-carrier protein]. (3R)-3-Hydroxydodecanoyl-[acyl-carrier protein] + NADP+ <=> 3-Oxododecanoyl-[acp] + NADPH + H+ (R04964, EC 1.1.1.100). Catalysed by 3-oxoacyl-[acyl-carrier protein] reductase: HOP40_04600, HOP40_05280, HOP40_05970, HOP40_08375, HOP40_14230, HOP40_16290, HOP40_21940, HOP40_22620, fabG, HOP40_25670.
Dodecanoyl-[acyl-carrier protein] + Malonyl-[acyl-carrier protein] <=> 3-Oxotetradecanoyl-[acp]. Dodecanoyl-[acyl-carrier protein] + Malonyl-[acyl-carrier protein] <=> 3-Oxotetradecanoyl-[acp] + CO2 + Acyl-carrier protein (R04726, EC 2.3.1.179). Catalysed by 3-oxoacyl-[acyl-carrier-protein] synthase II: HOP40_17490.
3-Oxotetradecanoyl-[acp] <=> (3R)-3-Hydroxytetradecanoyl-[acyl-carrier protein]. (3R)-3-Hydroxytetradecanoyl-[acyl-carrier protein] + NADP+ <=> 3-Oxotetradecanoyl-[acp] + NADPH + H+ (R04566, EC 1.1.1.100). Catalysed by 3-oxoacyl-[acyl-carrier protein] reductase: HOP40_04600, HOP40_05280, HOP40_05970, HOP40_08375, HOP40_14230, HOP40_16290, HOP40_21940, HOP40_22620, fabG, HOP40_25670.
Tetradecanoyl-[acp] + Malonyl-[acyl-carrier protein] <=> 3-Oxohexadecanoyl-[acp]. Tetradecanoyl-[acp] + Malonyl-[acyl-carrier protein] <=> 3-Oxohexadecanoyl-[acp] + CO2 + Acyl-carrier protein (R04968, EC 2.3.1.179). Catalysed by 3-oxoacyl-[acyl-carrier-protein] synthase II: HOP40_17490.
3-Oxohexadecanoyl-[acp] <=> (3R)-3-Hydroxypalmitoyl-[acyl-carrier protein]. (3R)-3-Hydroxypalmitoyl-[acyl-carrier protein] + NADP+ <=> 3-Oxohexadecanoyl-[acp] + NADPH + H+ (R04543, EC 1.1.1.100). Catalysed by 3-oxoacyl-[acyl-carrier protein] reductase: HOP40_04600, HOP40_05280, HOP40_05970, HOP40_08375, HOP40_14230, HOP40_16290, HOP40_21940, HOP40_22620, fabG, HOP40_25670.
(25R)-3alpha,7alpha,12alpha-Trihydroxy-5beta-cholestan-26-oyl-CoA <=> (25S)-3alpha,7alpha,12alpha-Trihydroxy-5beta-cholestan-26-oyl-CoA (R08734, EC 5.1.99.4). Catalysed by alpha-methylacyl-CoA racemase: HOP40_11965, HOP40_14275.
(25R)-3alpha,7alpha-Dihydroxy-5beta-cholestanoyl-CoA <=> (25S)-3alpha,7alpha-Dihydroxy-5beta-cholestanoyl-CoA (R08739, EC 5.1.99.4). Catalysed by alpha-methylacyl-CoA racemase: HOP40_11965, HOP40_14275.
3-Hydroxypropionyl-CoA <=> Propenoyl-CoA. 3-Hydroxypropionyl-CoA <=> Propenoyl-CoA + H2O (R03045, EC 4.2.1.17). Catalysed by enoyl-CoA hydratase: HOP40_11670, HOP40_14750, HOP40_33235, HOP40_33335; 3-hydroxyacyl-CoA dehydrogenase / enoyl-CoA hydratase / 3-hydroxybutyryl-CoA epimerase: HOP40_04560.
Propenoyl-CoA <=> Propanoyl-CoA. Propanoyl-CoA + NADP+ <=> Propenoyl-CoA + NADPH + H+ (R00919, EC 1.3.1.84, 1.3.1.-). Catalysed by acryloyl-coenzyme A reductase: HOP40_32830; acrylyl-CoA reductase (NADPH): HOP40_21515.
2-Methylfumaryl-CoA <=> 3-Methylfumaryl-CoA (R09283, EC 5.4.1.3). Catalysed by 2-methylfumaryl-CoA isomerase: HOP40_32820.
3-Methylfumaryl-CoA <=> (3S)-Citramalyl-CoA. 3-Methylfumaryl-CoA + H2O <=> (3S)-Citramalyl-CoA (R09282, EC 4.2.1.153). Catalysed by 3-methylfumaryl-CoA hydratase: HOP40_21635.
7,9,12-Octaketide intermediate 3 <=> Octaketide bicyclic intermediate. 7,9,12-Octaketide intermediate 3 <=> Octaketide bicyclic intermediate + H2O (R09305, EC 4.-.-.-). Catalysed by cyclase: HOP40_08635, HOP40_22070, HOP40_26575, HOP40_29615, HOP40_31235.
Long-chain trans-2-enoyl-[acyl-carrier protein] => Long-chain acyl-[acyl-carrier protein]. Long-chain acyl-[acyl-carrier protein] + NAD+ <=> Long-chain trans-2-enoyl-[acyl-carrier protein] + NADH + H+ (R13261, EC 1.3.1.118). Catalysed by meromycolic acid enoyl-[acyl-carrier protein] reductase: fabI (HOP40_24560).
Very-long-chain trans-2-enoyl-[acyl-carrier protein] => Very-long-chain acyl-[acyl-carrier protein]. Very-long-chain acyl-[acyl-carrier protein] + NAD+ <=> Very-long-chain trans-2-enoyl-[acyl-carrier protein] + NADH + H+ (R13265, EC 1.3.1.118). Catalysed by meromycolic acid enoyl-[acyl-carrier protein] reductase: fabI.
Ultra-long-chain mono-unsaturated trans-2-enoyl-[acyl-carrier protein] <=> Ultra-long-chain mono-unsaturated acyl-[acyl-carrier protein]. Ultra-long-chain mono-unsaturated acyl-[acyl-carrier protein] + NAD+ <=> Ultra-long-chain mono-unsaturated trans-2-enoyl-[acyl-carrier protein] + NADH + H+ (R13269, EC 1.3.1.118). Catalysed by meromycolic acid enoyl-[acyl-carrier protein] reductase: fabI.
Ultra-long-chain di-unsaturated trans-2-enoyl-[acyl-carrier protein] <=> Ultra-long-chain di-unsaturated acyl-[acyl-carrier protein]. Ultra-long-chain di-unsaturated acyl-[acyl-carrier protein] + NAD+ <=> Ultra-long-chain di-unsaturated trans-2-enoyl-[acyl-carrier protein] + NADH + H+ (R13273, EC 1.3.1.118). Catalysed by meromycolic acid enoyl-[acyl-carrier protein] reductase: fabI.
OPC8-CoA <=> trans-2-Enoyl-OPC8-CoA. OPC8-CoA + FAD <=> trans-2-Enoyl-OPC8-CoA + FADH2 (R07888, EC 1.3.3.6). Catalysed by acyl-CoA oxidase: HOP40_08390.
3-Oxo-OPC8-CoA <=> OPC6-CoA. OPC6-CoA + Acetyl-CoA <=> CoA + 3-Oxo-OPC8-CoA (R07891, EC 2.3.1.16). Catalysed by acetyl-CoA acyltransferase: HOP40_00870, HOP40_01345, HOP40_21555, HOP40_31165, HOP40_32365.
OPC6-CoA <=> trans-2-Enoyl-OPC6-CoA. OPC6-CoA + FAD <=> trans-2-Enoyl-OPC6-CoA + FADH2 (R07892, EC 1.3.3.6). Catalysed by acyl-CoA oxidase: HOP40_08390.
3-Oxo-OPC6-CoA <=> OPC4-CoA. OPC4-CoA + Acetyl-CoA <=> CoA + 3-Oxo-OPC6-CoA (R07895, EC 2.3.1.16). Catalysed by acetyl-CoA acyltransferase: HOP40_00870, HOP40_01345, HOP40_21555, HOP40_31165, HOP40_32365.
OPC4-CoA <=> trans-2-Enoyl-OPC4-CoA. OPC4-CoA + FAD <=> trans-2-Enoyl-OPC4-CoA + FADH2 (R07896, EC 1.3.3.6). Catalysed by acyl-CoA oxidase: HOP40_08390.
3-Oxo-OPC4-CoA <=> (+)-7-Isojasmonic acid CoA. (+)-7-Isojasmonic acid CoA + Acetyl-CoA <=> CoA + 3-Oxo-OPC4-CoA (R07899, EC 2.3.1.16). Catalysed by acetyl-CoA acyltransferase: HOP40_00870, HOP40_01345, HOP40_21555, HOP40_31165, HOP40_32365.
Dolichyl phosphate <=> Dolichyl beta-D-glucosyl phosphate. UDP-glucose + Dolichyl phosphate <=> UDP + Dolichyl beta-D-glucosyl phosphate (R01005, EC 2.4.1.117). Catalysed by dolichyl-phosphate beta-glucosyltransferase: HOP40_27380.
Acetoacetyl-CoA <=> (R)-3-Hydroxybutanoyl-CoA. (R)-3-Hydroxybutanoyl-CoA + NADP+ <=> Acetoacetyl-CoA + NADPH + H+ (R01977, EC 1.1.1.36). Catalysed by acetoacetyl-CoA reductase: fabG (HOP40_01485).
(2S)-Ethylmalonyl-CoA <=> (2R)-Ethylmalonyl-CoA (R09979, EC 5.1.99.1). Catalysed by methylmalonyl-CoA/ethylmalonyl-CoA epimerase: HOP40_06080, mce.
(2R)-Ethylmalonyl-CoA <=> (2S)-Methylsuccinyl-CoA (R09292, EC 5.4.99.63). Catalysed by ethylmalonyl-CoA mutase: HOP40_14510.
2-Oxoglutarate <=> L-Glutamate. L-Glutamate + NADP+ + H2O <=> 2-Oxoglutarate + Ammonia + NADPH + H+ (R00248, EC 1.4.1.13, 1.4.1.3). Catalysed by glutamate dehydrogenase (NAD(P)+): HOP40_05050; glutamate synthase (NADPH) large chain: gltB (HOP40_16055); glutamate synthase (NADPH) small chain: HOP40_16050.
D-Erythrose 4-phosphate + Glycerone phosphate <=> Sedoheptulose 1,7-bisphosphate. Sedoheptulose 1,7-bisphosphate <=> Glycerone phosphate + D-Erythrose 4-phosphate (R01829, EC 4.1.2.13). Catalysed by fructose-bisphosphate aldolase, class II: fbaA.
5'-Methylthioadenosine <=> S-Methyl-5-thio-D-ribose 1-phosphate. 5'-Methylthioadenosine + Orthophosphate <=> Adenine + S-Methyl-5-thio-D-ribose 1-phosphate (R01402, EC 2.4.2.28). Catalysed by purine-nucleoside/S-methyl-5'-thioadenosine phosphorylase / adenosine deaminase: pgeF.
S-Methyl-5-thio-D-ribose 1-phosphate <=> S-Methyl-5-thio-D-ribulose 1-phosphate (R04420, EC 5.3.1.23). Catalysed by methylthioribose-1-phosphate isomerase: mtnA (HOP40_04665).
(5S,6S)-6-Amino-5-hydroxycyclohexa-1,3-diene-1-carboxylate <=> (1R,6S)-6-Amino-5-oxocyclohex-2-ene-1-carboxylate (R09707, EC 5.3.3.17). Catalysed by trans-2,3-dihydro-3-hydroxyanthranilate isomerase: HOP40_03025.
Dolichyl phosphate D-mannose + [Protein]-L-serine <=> (Man)1 (Ser/Thr)1. Dolichyl phosphate D-mannose + [Protein]-L-serine <=> Dolichyl phosphate + G13027 (R07620, EC 2.4.1.109). Catalysed by dolichyl-phosphate-mannose-protein mannosyltransferase: HOP40_03940.
5-Oxopentanoate <=> Glutarate. 5-Oxopentanoate + NAD+ + H2O <=> Glutarate + NADH + H+ (R02401, EC 1.2.1.20). Catalysed by succinate-semialdehyde dehydrogenase / glutarate-semialdehyde dehydrogenase: HOP40_24680, HOP40_26540.
(S)-2-Hydroxyglutarate <=> 2-Oxoglutarate. (S)-2-Hydroxyglutarate + Quinone <=> 2-Oxoglutarate + Hydroquinone (R12217, EC 1.1.5.13). Catalysed by (S)-2-hydroxyglutarate dehydrogenase: lhgO (HOP40_16685).
Glutaryl-CoA <=> Crotonoyl-CoA. Glutaryl-CoA + Electron-transferring flavoprotein <=> Crotonoyl-CoA + Reduced electron-transferring flavoprotein + CO2 (R02488, EC 1.3.8.6). Catalysed by glutaryl-CoA dehydrogenase: HOP40_05175, HOP40_25540, HOP40_27465.
L-2-Aminoadipate <=> 2-Oxoadipate. L-2-Aminoadipate + 2-Oxoglutarate <=> 2-Oxoadipate + L-Glutamate (R01939, EC 2.6.1.39). Catalysed by 2-aminoadipate transaminase: HOP40_08000, HOP40_23790.
D-Glycerate <=> 2-Phospho-D-glycerate. D-Glycerate + ATP <=> 2-Phospho-D-glycerate + ADP (R08572, EC 2.7.1.165). Catalysed by glycerate 2-kinase: HOP40_18890, HOP40_22225.
2-Phosphoglycolate <=> Glycolate. 2-Phosphoglycolate + H2O <=> Glycolate + Orthophosphate (R01334, EC 3.1.3.18). Catalysed by phosphoglycolate phosphatase: HOP40_00710, HOP40_28565, HOP40_28640, HOP40_29515.
Glycolate + Oxygen <=> Glyoxylate + Hydrogen peroxide (R00475, EC 1.1.3.15). Catalysed by glycolate dehydrogenase FAD-linked subunit: HOP40_00180, HOP40_00420, HOP40_25915, HOP40_32835, HOP40_34445; glycolate dehydrogenase FAD-binding subunit: HOP40_34450; glycolate dehydrogenase iron-sulfur subunit: HOP40_25920, HOP40_34455.
Glyoxylate + L-Glutamate <=> 2-Oxoglutarate + Glycine. Glycine + 2-Oxoglutarate <=> Glyoxylate + L-Glutamate (R00372, EC 2.6.1.-). Catalysed by 2-aminoadipate transaminase: HOP40_08000, HOP40_23790.
Glyoxylate <=> Glycine. L-Alanine + Glyoxylate <=> Pyruvate + Glycine (R00369, EC 2.6.1.-). Catalysed by 2-aminoadipate transaminase: HOP40_08000, HOP40_23790.
Malonyl-[acp] methyl ester <=> 3-Ketoglutaryl-[acp] methyl ester. Malonyl-[acp] methyl ester + Malonyl-[acyl-carrier protein] <=> 3-Ketoglutaryl-[acp] methyl ester + CO2 + Acyl-carrier protein (R10115, EC 2.3.1.179). Catalysed by 3-oxoacyl-[acyl-carrier-protein] synthase II: HOP40_17490.
3-Ketoglutaryl-[acp] methyl ester <=> 3-Hydroxyglutaryl-[acp] methyl ester. 3-Ketoglutaryl-[acp] methyl ester + NADPH + H+ <=> 3-Hydroxyglutaryl-[acp] methyl ester + NADP+ (R10116, EC 1.1.1.100). Catalysed by 3-oxoacyl-[acyl-carrier protein] reductase: HOP40_04600, HOP40_05280, HOP40_05970, HOP40_08375, HOP40_14230, HOP40_16290, HOP40_21940, HOP40_22620, fabG, HOP40_25670.
Glutaryl-[acp] methyl ester <=> 3-Ketopimeloyl-[acp] methyl ester. Glutaryl-[acp] methyl ester + Malonyl-[acyl-carrier protein] <=> 3-Ketopimeloyl-[acp] methyl ester + CO2 + Acyl-carrier protein (R10119, EC 2.3.1.179). Catalysed by 3-oxoacyl-[acyl-carrier-protein] synthase II: HOP40_17490.
